BC07LN_62 (blhansen/GEM_method_review): Starch and sucrose metabolism
Organism: an organism or community that the file does not name
5 reactions and 10 genes.
The model file names no subsystems; reactions are grouped by the subsystem or pathway that their identifiers have in BiGG, VMH, KEGG or MetaCyc, so a group may be only a fragment of its pathway.

- 8 H2O + starch, structure 1 (1,6-{7[1,4-Glc], 4[1,4-Glc]}) → 8 D-glucopyranose + starch, structure 2 (1,6-{2[1,4-Glc], [1,4-Glc]}) in the extracellular space. alpha-amylase, extracellular (strch1 -> strch2), encoded by HGNC:478 or HGNC:476 or HGNC:474 or HGNC:475 or HGNC:474 or HGNC:477.
- H2O + starch, structure 2 (1,6-{2[1,4-Glc], [1,4-Glc]}) → D-glucopyranose + maltose in the extracellular space. oligo-1,6-glucosidase (strch2 ->strch3), extracellular, encoded by HGNC:10856.
- H2O + maltose → 2 D-glucopyranose in the extracellular space. alpha-glucosidase, extracellular (EC 3.2.1.20), encoded by HGNC:7043.
- glycogen, structure 2 (glycogenin-1,6-{7[1,4-Glc], 4[1,4-Glc]}) + 8 H2O → 8 D-glucopyranose + glycogen, structure 4 (glycogenin-1,6-{2[1,4-Glc], [1,4-Glc]}) in the extracellular space. alpha-amylase, extracellular (glygn2 -> glygn4), encoded by HGNC:478 or HGNC:476 or HGNC:474 or HGNC:475 or HGNC:474 or HGNC:477.
- H2O + UDP-D-glucose(2-) → alpha-D-glucose 1-phosphate(2-) + 2 H+ + UMP(2-) in the cytoplasm. UDPglucose pyrophosphohydrolase (EC 3.6.1.45, 3.6.1.8, 3.6.1.9), encoded by HGNC:3356 or HGNC:3357 or HGNC:3358.